One subsystem of AGORA2 Salmonella enterica subsp enterica serovar Agona str 08 A 05, a genome-scale metabolic model of Salmonella enterica subsp enterica serovar Agona str 08 A 05, version 2.01: 3 reactions and 2 genes.

1. 3-Hydroxy-OPC4-CoA :NAD+ Oxidoreductase
   3-Hydroxy-OPC4-CoA + Nicotinamide adenine dinucleotide ⇌ 3-Oxo-OPC4-CoA + proton + Nicotinamide adenine dinucleotide - reduced  (cytosol)
   Genes: SA08_RS24485 or SA08_RS07970

2. 3-Hydroxy-OPC6-CoA:NAD+ Oxidoreductase
   3-Hydroxy-OPC6-CoA + Nicotinamide adenine dinucleotide ⇌ 3-Oxo-OPC6-CoA + proton + Nicotinamide adenine dinucleotide - reduced  (cytosol)
   Genes: SA08_RS24485 or SA08_RS07970

3. 3-Hydroxy-OPC8-CoA:NAD+ Oxidoreductase
   3-Hydroxy-OPC8-CoA + Nicotinamide adenine dinucleotide ⇌ 3-Oxo-OPC8-CoA + proton + Nicotinamide adenine dinucleotide - reduced  (cytosol)
   Genes: SA08_RS07970 or SA08_RS24485

Genes: SA08_RS24485, SA08_RS07970

Subsystem: Fatty acid biosynthesis